Starch and sucrose metabolism in Chloroflexus aggregans (strain MD-66 / DSM 9485)
Subsystem of Path2Models BMID000000141602, a genome-scale metabolic model of Chloroflexus aggregans (strain MD-66 / DSM 9485). It holds 27 reactions and 36 genes.
The model assigns no subsystems; reactions are grouped by the KEGG pathway of their KEGG reaction, so a group may be only a fragment of its pathway. Arrows are two-way because the pipeline did not curate directions.

1. alpha-D-Glucose 6-phosphate ketol-isomerase (MNXR35757_i), EC 5.3.1.9
   beta-D-fructofuranose 6-phosphate(2-) ⇌ alpha-D-glucose 6-phosphate(2-)  (intracellular)
   Genes: Cagg_1484 or MetaCyc_GHS8_1504_MONOMER

2. ATP:alpha-D-glucose 6-phosphotransferase (MNXR14890_i), EC 2.7.1.1, 2.7.1.2
   H(+) + alpha-D-glucose 6-phosphate(2-) + ADP ⇌ ATP + alpha-D-glucose  (intracellular)
   Genes: Cagg_0306 or Cagg_3048

3. sucrose alpha-glucohydrolase (MNXR11052_i), EC 3.2.1.20, 3.2.1.21, 3.2.1.22, 3.2.1.26, 3.2.1.48
   sucrose + H2O ⇌ beta-D-fructofuranose + alpha-D-glucose  (intracellular)
   Genes: Cagg_2274 or Cagg_3324 or Cagg_3719

4. D-Glucoside glucohydrolase (MNXR59493_i), EC 3.2.1.21
   H2O + D-glucoside ⇌ a primary alcohol + alpha-D-glucose  (intracellular)
   Genes: Cagg_0078 or Cagg_1689 or Cagg_1691

5. 1,4-alpha-D-Glucan glucohydrolase (MNXR14893_i), EC 3.2.1.10, 3.2.1.3
   starch + H2O ⇌ starch + alpha-D-glucose  (intracellular)
   Genes: Cagg_3494

6. 1,4-alpha-D-Glucan:1,4-alpha-D-glucan 6-alpha-D-(1,4-alpha-D-glucano)-transferase (MNXR59322_i), EC 2.4.1.18
   linear maltodextrin ⇌ starch  (intracellular)
   Genes: Cagg_2091

7. 1,4-alpha-D-Glucan glucanohydrolase (MNXR14946_i), EC 3.2.1.1
   starch ⇌ starch + H2O  (intracellular)
   Genes: Cagg_2090

8. 1,4-alpha-D-Glucan:orthophosphate alpha-D-glucosyltransferase (MNXR59323_i), EC 2.4.1.1
   linear maltodextrin + alpha-D-glucose 1-phosphate(2-) ⇌ starch + phosphate  (intracellular)
   Genes: Cagg_2872

9. R09995 (MNXR61295_i)
   alpha,alpha-trehalose ⇌ starch  (intracellular)
   Genes: Cagg_2092 or Cagg_2094 or Cagg_3752

10. maltose glucohydrolase (MNXR14508_i), EC 3.2.1.20
   maltose + H2O ⇌ 2 alpha-D-glucose  (intracellular)
   Genes: Cagg_2274 or Cagg_3324 or Cagg_0433 or Cagg_0906

11. alpha-D-Glucose 6-phosphate phosphohydrolase (MNXR14892_i), EC 3.1.3.9
   H2O + alpha-D-glucose 6-phosphate(2-) ⇌ phosphate + alpha-D-glucose  (intracellular)
   Genes: Cagg_0306 or Cagg_3048

12. ATP:D-fructose 6-phosphotransferase (MNXR35952_i), EC 2.7.1.1, 2.7.1.4
   H(+) + ADP + beta-D-fructofuranose 6-phosphate(2-) ⇌ beta-D-fructofuranose + ATP  (intracellular)
   Genes: Cagg_3416

13. Sucrose 6-phosphate fructohydrolase (MNXR57585_i), EC 3.2.1.26, 3.2.1.-
   H2O + Sucrose 6-phosphate ⇌ beta-D-fructofuranose + alpha-D-glucose 6-phosphate(2-)  (intracellular)
   Genes: Cagg_3719

14. alpha-D-Glucose 1-phosphate 1,6-phosphomutase (MNXR34277_i), EC 5.4.2.10, 5.4.2.2, 5.4.2.5, 5.4.2.6, 5.4.2.8
   alpha-D-glucose 6-phosphate(2-) ⇌ alpha-D-glucose 1-phosphate(2-)  (intracellular)
   Genes: MetaCyc_GHS8_1999_MONOMER or MetaCyc_GHS8_2018_MONOMER

15. CTP:alpha-D-glucose-1-phosphate cytidylyltransferase (MNXR33817_i), EC 2.7.7.33
   H(+) + diphosphate(3-) + CDP-D-glucose(2-) ⇌ H(+) + CTP(3-) + alpha-D-glucose 1-phosphate(2-)  (intracellular)
   Genes: Cagg_2148 or MetaCyc_GHS8_2177_MONOMER

16. ATP:alpha-D-glucose-1-phosphate adenylyltransferase (MNXR33815_i), EC 2.7.7.27
   H(+) + ATP + alpha-D-glucose 1-phosphate(2-) ⇌ diphosphate(3-) + ADP-D-glucose  (intracellular)
   Genes: Cagg_3797 or Cagg_3798 or MetaCyc_GHS8_3850_MONOMER

17. ADP-glucose: D-glucose 1-alpha-D-glucosyltransferase (MNXR8749_i), EC 2.4.1.245
   H(+) + alpha,alpha-trehalose + ADP ⇌ D-glucopyranose + ADP-D-glucose  (intracellular)
   Genes: MetaCyc_GHS8_2118_MONOMER

18. 1,4-alpha-D-Glucan:1,4-alpha-D-glucan 4-alpha-D-glycosyltransferase (MNXR59801_i), EC 2.4.1.25
   maltose ⇌ D-glucopyranose + linear maltodextrin  (intracellular)
   Genes: Cagg_0433 or Cagg_0906 or Cagg_2274 or Cagg_3324

19. Sucrose:1,4-alpha-D-glucan 4-alpha-D-glucosyltransferase (MNXR59287_i), EC 2.4.1.4
   sucrose + linear maltodextrin ⇌ beta-D-fructofuranose + linear maltodextrin  (intracellular)
   Genes: Cagg_1307

20. alpha-maltose 1-phosphate:(1->4)-alpha-D-glucan 4-alpha-D-maltosyltransferase (MNXR61294_i), EC 2.4.99.16
   linear maltodextrin + phosphate ⇌ alpha-maltose 1-phosphate + linear maltodextrin  (intracellular)
   Genes: Cagg_2089

21. beta-D-Glucose 1-phosphate 1,6-phosphomutase (MNXR6562_i), EC 5.4.2.6
   beta-D-glucose 1-phosphate(2-) ⇌ beta-D-glucose 6-phosphate(2-)  (intracellular)
   Genes: Cagg_2263 or MetaCyc_GHS8_2294_MONOMER

22. Maltose alpha-D-glucosylmutase (MNXR3648_i), EC 5.4.99.16, 5.4.99.6
   alpha,alpha-trehalose ⇌ maltose  (intracellular)
   Genes: Cagg_2090

23. UDP-glucose:NAD+ 6-oxidoreductase (MNXR24865_i), EC 1.1.1.22
   H2O + UDP-D-glucose(2-) + 2 NAD(+) ⇌ 3 H(+) + 2 NADH(2-) + UDP-alpha-D-glucuronate(3-)  (intracellular)
   Genes: Cagg_1110 or MetaCyc_GHS8_1121_MONOMER

24. 1,4-beta-D-Glucan glucohydrolase (MNXR35780_i), EC 3.2.1.21
   H2O + Cellulose ⇌ beta-D-glucose + Cellulose  (intracellular)
   Genes: Cagg_0078 or Cagg_1689 or Cagg_1691

25. cellobiose glucohydrolase (MNXR14507_i), EC 3.2.1.21
   H2O + cellobiose ⇌ 2 beta-D-glucose  (intracellular)
   Genes: Cagg_0078 or Cagg_1689 or Cagg_1691

26. 1,4-(1,3;1,4)-beta-D-Glucan 4-glucanohydrolase (MNXR35779_i), EC 3.2.1.4, 3.2.1.91
   H2O + Cellulose ⇌ cellobiose + Cellulose  (intracellular)
   Genes: Cagg_1390

27. UDP-glucose:glycogen 4-alpha-D-glucosyltransferase (MNXR59419_i), EC 2.4.1.12
   UDP + Cellulose ⇌ UDP-D-glucose(2-) + Cellulose  (intracellular)
   Genes: Cagg_1828